Cardiolipin Biosynthesis CL(16:1(9Z)/18:0/20:0/20:4(8Z,11Z,14Z,17Z)) (SMP0084070, PW085088)

Organism: Caenorhabditis elegans
Category: Metabolite Pathway / Metabolic

Description:
Cardiolipin (CL) is an important component of the inner mitochondrial membrane where it constitutes about 20% of the total lipid composition. It is essential for the optimal function of numerous enzymes that are involved in mitochondrial energy metabolism (Wikipedia). Cardiolipin biosynthesis occurs mainly in the mitochondria, but there also exists an alternative synthesis route for CDP-diacylglycerol that takes place in the endoplasmic reticulum. This second route may supplement this pathway. All membrane-localized enzymes are coloured dark green in the image. First, dihydroxyacetone phosphate (or glycerone phosphate) from glycolysis is used by the cytosolic enzyme glycerol-3-phosphate dehydrogenase [NAD(+)] to synthesize sn-glycerol 3-phosphate. Second, the mitochondrial outer membrane enzyme glycerol-3-phosphate acyltransferase esterifies an acyl-group to the sn-1 position of sn-glycerol 3-phosphate to form 1-acyl-sn-glycerol 3-phosphate (lysophosphatidic acid or LPA). Third, the enzyme 1-acyl-sn-glycerol-3-phosphate acyltransferase converts LPA into phosphatidic acid (PA or 1,2-diacyl-sn-glycerol 3-phosphate) by esterifying an acyl-group to the sn-2 position of the glycerol backbone. PA is then transferred to the inner mitochondrial membrane to continue cardiolipin synthesis. Fourth, magnesium-dependent phosphatidate cytidylyltransferase catalyzes the conversion of PA into CDP-diacylglycerol. Fifth, CDP-diacylglycerol--glycerol-3-phosphate 3-phosphatidyltransferase synthesizes phosphatidylglycerophosphate (PGP). Sixth, phosphatidylglycerophosphatase and protein-tyrosine phosphatase dephosphorylates PGP to form phosphatidylglycerol (PG). Last, cardiolipin synthase catalyzes the synthesis of cardiolipin by transferring a phosphatidyl group from a second CDP-diacylglycerol to PG.

Steps:
1. NADH + Dihydroxyacetone phosphate + Hydrogen Ion => NAD + Glycerol 3-phosphate; catalysed by Glycerol-3-phosphate dehydrogenase [NAD(+)], cytoplasmic (gpdh-2)
2. Palmitoleyl-CoA + Glycerol 3-phosphate => Coenzyme A + LPA(16:1(9Z)/0:0); catalysed by Probable glycerol-3-phosphate acyltransferase, mitochondrial (acl-6)
3. Stearoyl-CoA + LPA(16:1(9Z)/0:0) => Coenzyme A + PA(16:1(9Z)/18:0); catalysed by Putative 1-acyl-sn-glycerol-3-phosphate acyltransferase acl-1 (acl-1)
4. Transport: PA(16:1(9Z)/18:0) [Mitochondrial Outer Membrane] => PA(16:1(9Z)/18:0) [Mitochondrial Inner Membrane]
5. PA(16:1(9Z)/18:0) + Cytidine triphosphate => Pyrophosphate + CDP-DG(16:1(9Z)/18:0); catalysed by Phosphatidate cytidylyltransferase (cdgs-1); EC 2.7.7.41
6. CDP-DG(16:1(9Z)/18:0) + Glycerol 3-phosphate => PGP(16:1(9Z)/18:0) + Cytidine monophosphate; catalysed by CDP-diacylglycerol--glycerol-3-phosphate 3-phosphatidyltransferase (pgs-1); EC 2.7.8.5
7. PGP(16:1(9Z)/18:0) + Water => PG(16:1(9Z)/18:0) + Phosphate; catalysed by Uncharacterized protein (F13D11.3)
8. PG(16:1(9Z)/18:0) + CDP-DG(20:0/20:4(8Z,11Z,14Z,17Z)) => Cytidine monophosphate + CL(16:1(9Z)/18:0/20:0/20:4(8Z,11Z,14Z,17Z)); catalysed by Probable cardiolipin synthase (CMP-forming) (crls-1)

Linked pathways:
Glycolysis via Dihydroxyacetone phosphate

Proteins:
Probable glycerol-3-phosphate dehydrogenase 2 (gpdh-2, P34517); Probable cardiolipin synthase (CMP-forming) (crls-1, O01916); Uncharacterized protein (F13D11.3, Q19388); CDP-diacylglycerol--glycerol-3-phosphate 3-phosphatidyltransferase (pgs-1, Q9BL79); Phosphatidate cytidylyltransferase (cdgs-1, P53439); Putative 1-acyl-sn-glycerol-3-phosphate acyltransferase acl-1 (acl-1, Q93841); Probable glycerol-3-phosphate acyltransferase, mitochondrial (acl-6, Q22949)

Metabolites:
CDP-DG(16:1(9Z)/18:0); CDP-DG(20:0/20:4(8Z,11Z,14Z,17Z)); CL(16:1(9Z)/18:0/20:0/20:4(8Z,11Z,14Z,17Z)); Coenzyme A; Cytidine monophosphate; Cytidine triphosphate; Dihydroxyacetone phosphate; Glycerol 3-phosphate; Hydrogen Ion; LPA(16:1(9Z)/0:0); NAD; NADH; PA(16:1(9Z)/18:0); PG(16:1(9Z)/18:0); PGP(16:1(9Z)/18:0); Palmitoleyl-CoA; Phosphate; Pyrophosphate; Stearoyl-CoA; Water

References:
PMID 22409430, PMID 28978773, PMID 26121959, PMID 7906398, PMID 9851916, PMID 24449268